Lysine biosynthesis in an organism or community that the file does not name
Subsystem of SRR9222180.asm1 (Gibbons-Lab/2021_microbiome_course_data), a genome-scale metabolic model of an organism or community that the file does not name. It holds 6 reactions and 6 genes.
The model file names no subsystems; reactions are grouped by the subsystem or pathway that their identifiers have in BiGG, VMH, KEGG or MetaCyc, so a group may be only a fragment of its pathway.

reaction | equation | compartment | EC | gene rule | PMID
ADAPAT: E N-acetyl-L,L-diaminopimelate aminotransferase | L-Glutamate + N-Acetyl-L-2-amino-6-oxopimelate <-> 2-Oxoglutarate + N6-Acetyl-LL-2,6-diaminoheptanedioate | cytosol | 2.6.1.- | k141_27_9 | -
AACT | Acetyl-CoA + 2-Oxoglutarate + H2O + 2 H+ <-> CoA + 2 Hydroxybutane 1 2 4 tricarboxylate C7H7O7 | cytosol | - | k141_863_1 | -
HCITI | 2 Hydroxybutane 1 2 4 tricarboxylate C7H7O7 <-> Homoisocitrate C7H7O7 | cytosol | - | - | -
HICITD | Homoisocitrate C7H7O7 + NAD+ <-> 2 Oxoadipate + CO2 + 3 H+ + NADH | cytosol | - | k141_863_1 | -
DAPDA: N-acetyl-L,L-diaminopimelate deacetylase | H2O + N6-Acetyl-LL-2,6-diaminoheptanedioate <-> LL-2,6-Diaminoheptanedioate + Acetate | cytosol | 3.5.1.47 | k141_288_58 or k141_338_21 or k141_611_3 | -
DHDPRx_r: Dihydrodipicolinate reductase (NADH) reversible | 2,3-Dihydrodipicolinate + H+ + NADH -> NAD+ + 2,3,4,5-Tetrahydrodipicolinate | cytosol | 1.3.1.26 | k141_479_17 | -

Genes: k141_863_1, k141_27_9, k141_288_58, k141_338_21, k141_611_3, k141_479_17